KBase model GCF_000021385.1: Pyruvate metabolism
Organism: Nitratidesulfovibrio vulgaris str. 'Miyazaki F'
5 reactions and 5 genes.
The model file names no subsystems; reactions are grouped by the subsystem or pathway that their identifiers have in BiGG, VMH, KEGG or MetaCyc, so a group may be only a fragment of its pathway.

reaction | equation | compartment | EC | gene rule | PMID
(R)-S-Lactoylglutathione hydrolase | H2O + (R)-S-Lactoylglutathione -> GSH + H+ + D-Lactate | cytosol | 3.1.2.6 | DVMF_RS14420 | -
(R)-S-Lactoylglutathione methylglyoxal-lyase (isomerizing) | (R)-S-Lactoylglutathione <-> GSH + 2-Oxopropanal | cytosol | 4.4.1.5 | DVMF_RS13470 | -
acetyl-CoA:glyoxylate C-acetyltransferase (thioester-hydrolysing, carboxymethyl-forming) | H2O + Acetyl-CoA + Glyoxalate -> CoA + H+ + L-Malate | cytosol | 2.3.3.9, 4.1.3.2 | DVMF_RS11010 | -
(S)-Malate:NADP+ oxidoreductase(oxaloacetate-decarboxylating) | NADP + L-Malate -> NADPH + CO2 + Pyruvate | cytosol | 1.1.1.40 | DVMF_RS07825 | -
ATP:pyruvate,water phosphotransferase | H2O + ATP + Pyruvate -> Phosphate + AMP + Phosphoenolpyruvate + 3 H+ | cytosol | 2.7.9.2 | DVMF_RS00095 | -